Phosphatidylethanolamine Biosynthesis PE(15:0/20:4(5Z,8Z,11Z,13E)-OH(15S)) (SMP0127140, PW128759)

Organism: Homo sapiens
Category: Metabolic

Reactions among these elements
1. Ethanolamine + Adenosine triphosphate => O-Phosphoethanolamine + Adenosine diphosphate + Hydrogen Ion; enzyme: Choline/ethanolamine kinase (CHKA)
2. Cytidine triphosphate + O-Phosphoethanolamine => Pyrophosphate + CDP-ethanolamine; enzyme: Ethanolamine-phosphate cytidylyltransferase (PCYT2)

Proteins
Choline/ethanolamine kinase (CHKB, Q9Y259); Ethanolamine-phosphate cytidylyltransferase (PCYT2, Q99447); PhosphatidylSerine SYnthase; Choline/EthanolaminePhosphoTransferase

Genes in the diagram
CHKA, PTDSS1, PISD, CEPT1

Metabolites
Adenosine diphosphate; Adenosine triphosphate; Carbon dioxide; CDP-ethanolamine; Choline; Cytidine monophosphate; Cytidine triphosphate; Ethanolamine; Hydrogen Ion; L-Serine; O-Phosphoethanolamine; Phosphatidylcholine; Pyrophosphate

Summary
Phosphatidylethanolamines (PE) are a class of phospholipids that incorporate a phosphoric acid headgroup into a diacylglycerol backbone. They are the second most abundant phospholipid in eukaryotic cell membranes, and contrary to phosphatidylcholine, it is concentrated with phosphatidylserine in the cell membrane's inner leaflet. In Homo sapiens, there exist two phosphatidylethanolamine biosynthesis pathways. In the visualization, all enzymes that are dark green in colour are membrane-localized. The first pathway synthesizes phosphatidylethanolamine from ethanolamine via the Kennedy pathway. First, the cytosol-localized enzyme choline/ethanolamine kinase catalyzes the conversion of choline into phosphocholine. Second, choline-phosphate cytidylyltransferase, localized to the endoplasmic reticulum membrane, catalyzes the conversion of phosphocholine to CDP-choline. Last, choline/ethanolaminephosphotransferase catalyzes phosphatidylcholine biosynthesis from CDP-choline. It requires either magnesium or manganese ions as cofactors. Phosphatidylethanolamine is also synthesized from phosphatidylserine at the mitochondrial inner membrane by phosphatidylserine decarboxylase. Phosphatidylserine, itself, is synthesized using a base-exchange reaction with phosphatidylcholine. This reaction is catalyzed by phosphatidylserine synthase which is located in the endoplasmic reticulum membrane.

References
PMID 22791820, PMID 10893425, PMID 19915674, PMID 1618328, PMID 16554811, PMID 15489334, PMID 9083101, PMID 14702039